One subsystem of Lactobacillus taiwanensis strain 114t (Tjmoutinho/Lactobacillus), a genome-scale metabolic model of Lactobacillus taiwanensis: 15 reactions and 1 gene.
The model file names no subsystems; reactions are grouped by the subsystem or pathway that their identifiers have in BiGG, VMH, KEGG or MetaCyc, so a group may be only a fragment of its pathway.

1. L-Glutamate:tRNA(Glu) ligase (AMP-forming), EC 6.1.1.17, 6.1.1.24
   ATP + L-Glutamate + tRNA-Glu -> PPi + AMP + H+ + L-Glutamyl-tRNA-Glu  (cytosol)
   Genes: 508451_._11_._peg_._1093

2. Nicotinate-nucleotide:dimethylbenzimidazole phospho-D-ribosyltransferase, EC 2.4.2.21
   Nicotinate ribonucleotide + Dimethylbenzimidazole -> H+ + Niacin + alpha-Ribazole 5'-phosphate  (cytosol)

3. alpha-ribazole 5-phosphate phosphatase, EC 3.1.3.73
   H2O + alpha-Ribazole 5'-phosphate -> Phosphate + alpha-Ribazole  (cytosol)

4. Adenosylcobalamin 5'-phosphate synthase, EC 2.7.8.26
   alpha-Ribazole + Adenosylcobinamide-GDP -> H+ + GMP + Calomide  (cytosol)

5. Fe(II):oxygen oxidoreductase, EC 1.16.3.1
   2 H2O + 4 fe3 -> O2 + 4 H+ + 4 Fe2+  (cytosol)

6. S-Adenosyl-L-methionine:uroporphyrin-III C-methyltransferase, EC 4.99.1.4
   Sirohydrochlorin + Fe2+ -> 2 H+ + Siroheme  (cytosol)

7. protoheme ferro-lyase (protoporphyrin-forming), EC 4.99.1.1
   Heme + 2 H+ -> Protoporphyrin + Fe2+  (cytosol)

8. Protoporphyrinogen-IX:oxygen oxidoreductase, EC 1.3.3.4
   6 H2O + 2 Protoporphyrin -> 3 O2 + 2 ProtoporphyrinogenIX  (cytosol)

9. Coproporphyrinogen:oxygen oxidoreductase(decarboxylating), EC 1.3.3.3
   2 H2O + 2 CO2 + ProtoporphyrinogenIX -> O2 + 2 H+ + CoproporphyrinogenIII  (cytosol)

10. Uroporphyrinogen-III carboxy-lyase, EC 4.1.1.37
   4 CO2 + CoproporphyrinogenIII -> 4 H+ + UroporphyrinogenIII  (cytosol)

11. S-Adenosyl-L-methionine:uroporphyrin-III C-methyltransferase, EC 2.1.1.107
   2 S-Adenosyl-L-methionine + UroporphyrinogenIII -> 2 S-Adenosyl-homocysteine + H+ + Precorrin 2  (cytosol)

12. S-Adenosyl-L-methionine:uroporphyrin-III C-methyltransferase, EC 1.3.1.76
   NAD + Precorrin 2 -> NADH + 2 H+ + Sirohydrochlorin  (cytosol)

13. ATP:cobinamide Cobeta-adenosyltransferase, EC 2.5.1.17
   ATP + H+ + Cobinamide -> Triphosphate + Adenosyl cobinamide  (cytosol)

14. Adenosyl cobinamide kinase, EC 2.7.1.156
   ATP + Adenosyl cobinamide -> ADP + H+ + Adenosyl cobinamide phosphate  (cytosol)

15. Adenosyl cobinamide phosphate guanyltransferase, EC 2.7.7.62
   GTP + Adenosyl cobinamide phosphate -> PPi + H+ + Adenosylcobinamide-GDP  (cytosol)

Subsystem: Porphyrin and chlorophyll metabolism